One subsystem of Path2Models BMID000000141543, a genome-scale metabolic model of Pelodictyon luteolum (strain DSM 273): 19 reactions and 23 genes.
The model assigns no subsystems; reactions are grouped by the KEGG pathway of their KEGG reaction, so a group may be only a fragment of its pathway. Arrows are two-way because the pipeline did not curate directions.

1. 1-Deoxy-D-xylulose-5-phosphate pyruvate-lyase (carboxylating), EC 2.2.1.7
   H(+) + pyruvate + D-glyceraldehyde 3-phosphate <=> CO(2) + 1-deoxy-D-xylulose 5-phosphate(2-)  (intracellular)
   Genes: Plut_0450 or MetaCyc_GHDM_462_MONOMER

2. 1-Deoxy-D-xylulose-5-phosphate isomeroreductase, EC 1.1.1.267
   H(+) + NADPH + 1-deoxy-D-xylulose 5-phosphate(2-) <=> 2-C-methyl-D-erythritol 4-phosphate(2-) + NADP(+)  (intracellular)
   Genes: Plut_0077 or MetaCyc_GHDM_76_MONOMER

3. CTP: 2-C-Methyl-D-erythritol 4-phosphate cytidylyltransferase, EC 2.7.7.60
   H(+) + diphosphate(3-) + 4-CDP-2-C-methyl-D-erythritol(2-) <=> H(+) + 2-C-methyl-D-erythritol 4-phosphate(2-) + CTP(3-)  (intracellular)
   Genes: Plut_1314 or MetaCyc_GHDM_1322_MONOMER

4. dimethyallyl diphosphate:NADP+ oxidoreductase, EC 1.17.1.2
   Dimethylallyl diphosphate + H2O + NADP(+) <=> H(+) + NADPH + 1-hydroxy-2-methyl-2-(E)-butenyl 4-diphosphate  (intracellular)
   Genes: Plut_1736 or MetaCyc_GHDM_1742_MONOMER

5. (E)-4-hydroxy-3-methylbut-2-en-1-yl-diphosphate:oxidized ferredoxin oxidoreductase (hydrating), EC 1.17.7.1
   H(+) + 2-C-methyl-D-erythritol 2,4-cyclic diphosphate(2-) + 2 reduced ferredoxin <=> 2 oxidized ferredoxin + H2O + 1-hydroxy-2-methyl-2-(E)-butenyl 4-diphosphate  (intracellular)
   Genes: Plut_1970

6. R08210, EC 1.17.1.2
   Dimethylallyl diphosphate + H2O + NAD(+) <=> H(+) + NADH(2-) + 1-hydroxy-2-methyl-2-(E)-butenyl 4-diphosphate  (intracellular)
   Genes: Plut_1736

7. isopentenyl-diphosphate:NAD(P)+ oxidoreductase, EC 1.17.1.2
   H2O + NADP(+) + Isopentenyl diphosphate <=> H(+) + NADPH + 1-hydroxy-2-methyl-2-(E)-butenyl 4-diphosphate  (intracellular)
   Genes: Plut_1736 or MetaCyc_GHDM_1742_MONOMER

8. isopentenyl-diphosphate:NAD+ oxidoreductase, EC 1.17.1.2
   H2O + NAD(+) + Isopentenyl diphosphate <=> H(+) + NADH(2-) + 1-hydroxy-2-methyl-2-(E)-butenyl 4-diphosphate  (intracellular)
   Genes: Plut_1736

9. geranylgeranyl reductase, EC 1.3.1.83
   H(+) + Geranylgeranyl diphosphate + 3 NADPH <=> 3 NADP(+) + Phytyl diphosphate  (intracellular)
   Genes: Plut_0016

10. ATP:4-(Cytidine 5'-diphospho)-2-C-methyl-D-erythritol 2-phosphotransferase, EC 2.7.1.148
   H(+) + 4-CDP-2-C-methyl-D-erythritol 2-phosphate + ADP <=> 4-CDP-2-C-methyl-D-erythritol(2-) + ATP  (intracellular)
   Genes: Plut_1496 or MetaCyc_GHDM_1506_MONOMER

11. 2-Phospho-4-(cytidine 5'-diphospho)-2-C-methyl-D-erythritol CMP-lyase (cyclizing), EC 4.6.1.12
   4-CDP-2-C-methyl-D-erythritol 2-phosphate <=> 2-C-methyl-D-erythritol 2,4-cyclic diphosphate(2-) + CMP  (intracellular)
   Genes: Plut_1598 or MetaCyc_GHDM_1603_MONOMER

12. Isopentenyl-diphosphate delta3-delta2-isomerase, EC 5.3.3.2
   Dimethylallyl diphosphate <=> Isopentenyl diphosphate  (intracellular)
   Genes: Plut_1764 or MetaCyc_GHDM_1772_MONOMER

13. GPPSYN-RXN, EC 2.5.1.1, 2.5.1.10, 2.5.1.29
   Dimethylallyl diphosphate + Isopentenyl diphosphate <=> Geranyl diphosphate + diphosphate(3-)  (intracellular)
   Genes: Plut_1765 or MetaCyc_GHDM_1773_MONOMER

14. Geranyl-diphosphate:isopentenyl-diphosphate geranyltrans-transferase, EC 2.5.1.1, 2.5.1.10, 2.5.1.29
   Geranyl diphosphate + Isopentenyl diphosphate <=> diphosphate(3-) + Farnesyl diphosphate  (intracellular)
   Genes: Plut_1765 or MetaCyc_GHDM_1773_MONOMER

15. (2E,6E)-farnesyl-diphosphate:isopentenyl-diphosphate cistransferase (adding 8 isopentenyl units), EC 2.5.1.31
   Farnesyl diphosphate + 8 Isopentenyl diphosphate <=> 8 diphosphate(3-) + Undecaprenyl diphosphate  (intracellular)
   Genes: Plut_1750 or MetaCyc_GHDM_1756_MONOMER

16. trans,trans-Farnesyl-diphosphate:isopentenyl-diphosphate farnesyltranstransferase, EC 2.5.1.29
   Farnesyl diphosphate + Isopentenyl diphosphate <=> diphosphate(3-) + Geranylgeranyl diphosphate  (intracellular)
   Genes: Plut_1765

17. (2E,6E)-farnesyl-diphosphate:isopentenyl-diphosphate farnesyltranstransferase (adding 5 isopentenyl units), EC 2.5.1.90
   Farnesyl diphosphate + 5 Isopentenyl diphosphate <=> 5 diphosphate(3-) + all-trans-Octaprenyl diphosphate  (intracellular)
   Genes: Plut_1219

18. (2E,6E)-farnesyl-diphosphate:isopentenyl-diphosphate farnesyltranstransferase (adding 4 isopentenyl units), EC 2.5.1.30
   Farnesyl diphosphate + 4 Isopentenyl diphosphate <=> 4 diphosphate(3-) + all-trans-Heptaprenyl diphosphate  (intracellular)
   Genes: MetaCyc_GHDM_1227_MONOMER

19. CAAX protease, EC 3.4.22.-, 3.4.24.84
   H2O + S-Farnesyl protein <=> a peptide + Protein C-terminal S-farnesyl-L-cysteine  (intracellular)
   Genes: Plut_1513

Subsystem: Terpenoid backbone biosynthesis